A KEGG organism pathway
Organism: Alteromonas mediterranea UM4b (Prokaryotes > Bacteria > other Gammaproteobacteria > Alteromonas)
Projected from a reference pathway through KEGG orthologs, so not all of it need apply to this organism.

[Reaction sequence 1]
1. Oxaloacetate + Propanoyl-CoA <=> 2-Methylcitrate. 2-Methylcitrate + CoA <=> Propanoyl-CoA + Oxaloacetate + H2O (R00931, EC 2.3.3.5). Catalysed by 2-methylcitrate synthase: I636_15030.
2. 2-Methylcitrate => 2-Methyl-trans-aconitate. 2-Methylcitrate <=> 2-Methyl-trans-aconitate + H2O (R11263, EC 4.2.1.117). Catalysed by 2-methylcitrate dehydratase (2-methyl-trans-aconitate forming): I636_15035.
3. 2-Methyl-trans-aconitate <=> (Z)-But-2-ene-1,2,3-tricarboxylate (R11264, EC 5.3.3.-). Catalysed by 2-methylaconitate isomerase: I636_15040.
4. (Z)-But-2-ene-1,2,3-tricarboxylate <=> (2S,3R)-3-Hydroxybutane-1,2,3-tricarboxylate. (2S,3R)-3-Hydroxybutane-1,2,3-tricarboxylate <=> (Z)-But-2-ene-1,2,3-tricarboxylate + H2O (R04425, EC 4.2.1.99). Catalysed by aconitate hydratase 2 / 2-methylisocitrate dehydratase: I636_03625, I636_03645; aconitate hydratase A / 2-methylisocitrate dehydratase: I636_02010.
5. (2S,3R)-3-Hydroxybutane-1,2,3-tricarboxylate <=> Succinate. (2S,3R)-3-Hydroxybutane-1,2,3-tricarboxylate <=> Pyruvate + Succinate (R00409, EC 4.1.3.30). Catalysed by isocitrate/methylisocitrate lyase: I636_13560; methylisocitrate lyase: prpB (I636_15025).
6. Succinate => Fumarate. Quinone + Succinate <=> Hydroquinone + Fumarate (R02164, EC 1.3.5.1). Catalysed by succinate dehydrogenase flavoprotein subunit: sdhA (I636_09890); succinate dehydrogenase iron-sulfur subunit: I636_09895; succinate dehydrogenase cytochrome b subunit: I636_09880; succinate dehydrogenase membrane anchor subunit: I636_09885.
7. Fumarate => (S)-Malate. (S)-Malate <=> Fumarate + H2O (R01082, EC 4.2.1.2). Catalysed by fumarate hydratase, class I: I636_10220; fumarate hydratase, class II: I636_15180.
8. (S)-Malate => Oxaloacetate. (S)-Malate + NAD+ <=> Oxaloacetate + NADH + H+ (R00342, EC 1.1.1.37). Catalysed by malate dehydrogenase: I636_16625.

[Reaction sequence 2 (genes listed for only part of it)]
1. S,S-Dimethyl-beta-propiothetin => Dimethyl sulfide + 3-Hydroxypropanoate. Reaction R13452. No gene is listed for this step.
2. 3-Hydroxypropanoate <=> 3-Oxopropanoate (R13457). Catalysed by 3-hydroxypropionate dehydrogenase: I636_07535.
3. 3-Oxopropanoate => Acetyl-CoA. 3-Oxopropanoate + CoA + NAD+ <=> Acetyl-CoA + CO2 + NADH + H+ (R00705, EC 1.2.1.18, 1.2.1.27). Catalysed by malonate-semialdehyde dehydrogenase (acetylating) / methylmalonate-semialdehyde dehydrogenase: I636_15845, I636_16485. Alternatively: 3-Oxopropanoate + CoA + NADP+ <=> Acetyl-CoA + CO2 + NADPH + H+ (R00706, EC 1.2.1.18). Catalysed by malonate-semialdehyde dehydrogenase (acetylating) / methylmalonate-semialdehyde dehydrogenase: I636_15845, I636_16485.

[Further reactions]
* Propenoyl-CoA <=> 3-Hydroxypropionyl-CoA. 3-Hydroxypropionyl-CoA <=> Propenoyl-CoA + H2O (R03045, EC 4.2.1.17). Catalysed by 3-hydroxyacyl-CoA dehydrogenase / enoyl-CoA hydratase / 3-hydroxybutyryl-CoA epimerase: fadJ (I636_06750); 3-hydroxyacyl-CoA dehydrogenase / enoyl-CoA hydratase / 3-hydroxybutyryl-CoA epimerase / enoyl-CoA isomerase: fadB (I636_02925).
* Propanoyl-CoA <=> Propionyladenylate. Propionyladenylate + CoA <=> AMP + Propanoyl-CoA (R00926, EC 6.2.1.1, 6.2.1.17). Catalysed by acetyl-CoA synthetase: I636_16740; propionyl-CoA synthetase: I636_07600.
* Propionyladenylate <=> Propanoate. ATP + Propanoate <=> Diphosphate + Propionyladenylate (R01354, EC 6.2.1.1, 6.2.1.17). Catalysed by acetyl-CoA synthetase: I636_16740; propionyl-CoA synthetase: I636_07600.
* Propanoyl phosphate <=> Propanoyl-CoA. Propanoyl-CoA + Orthophosphate <=> Propanoyl phosphate + CoA (R00921, EC 2.3.1.8). Catalysed by phosphate acetyltransferase: I636_07650.
* Thiamin diphosphate + 2-Oxobutanoate => 2-(alpha-Hydroxypropyl)thiamine diphosphate. 2-Oxobutanoate + Thiamin diphosphate <=> 2-(alpha-Hydroxypropyl)thiamine diphosphate + CO2 (R10996, EC 1.2.4.4). Catalysed by 2-oxoisovalerate dehydrogenase E1 component subunit alpha: I636_10240; 2-oxoisovalerate dehydrogenase E1 component subunit beta: I636_10245.
* 2-(alpha-Hydroxypropyl)thiamine diphosphate + Enzyme N6-(lipoyl)lysine <=> Enzyme N6-(S-propyldihydrolipoyl)lysine + Thiamin diphosphate (R10997, EC 1.2.4.4). Catalysed by 2-oxoisovalerate dehydrogenase E1 component subunit alpha: I636_10240; 2-oxoisovalerate dehydrogenase E1 component subunit beta: I636_10245.
* Enzyme N6-(S-propyldihydrolipoyl)lysine => Enzyme N6-(dihydrolipoyl)lysine + Propanoyl-CoA. Propanoyl-CoA + Enzyme N6-(dihydrolipoyl)lysine <=> CoA + Enzyme N6-(S-propyldihydrolipoyl)lysine (R10998, EC 2.3.1.168). Catalysed by 2-oxoisovalerate dehydrogenase E2 component (dihydrolipoyl transacylase): I636_10250.
* Enzyme N6-(dihydrolipoyl)lysine => Enzyme N6-(lipoyl)lysine. Enzyme N6-(dihydrolipoyl)lysine + NAD+ <=> Enzyme N6-(lipoyl)lysine + NADH + H+ (R07618, EC 1.8.1.4). Catalysed by dihydrolipoyl dehydrogenase: I636_06025, I636_14395.
* Propanoate <=> Propanoyl phosphate. ATP + Propanoate <=> ADP + Propanoyl phosphate (R01353, EC 2.7.2.1). Catalysed by acetate kinase: I636_07645, I636_15965.
* Propenoyl-CoA => Propanoyl-CoA. Propanoyl-CoA + NADP+ <=> Propenoyl-CoA + NADPH + H+ (R00919, EC 1.3.1.-). Catalysed by acrylyl-CoA reductase (NADPH): I636_12200.
* Acetyl-CoA => Malonyl-CoA. ATP + Acetyl-CoA + HCO3- <=> ADP + Orthophosphate + Malonyl-CoA (R00742, EC 6.4.1.2). Catalysed by acetyl-CoA carboxylase, biotin carboxylase subunit: I636_18520; acetyl-CoA carboxylase carboxyl transferase subunit alpha: I636_04900; acetyl-CoA carboxylase carboxyl transferase subunit beta: I636_12270; acetyl-CoA carboxylase biotin carboxyl carrier protein: I636_18515.
* (S)-Methylmalonate semialdehyde => Propanoyl-CoA. (S)-Methylmalonate semialdehyde + CoA + NAD+ <=> Propanoyl-CoA + CO2 + NADH + H+ (R00935, EC 1.2.1.27). Catalysed by malonate-semialdehyde dehydrogenase (acetylating) / methylmalonate-semialdehyde dehydrogenase: I636_15845, I636_16485.
* Succinate <=> Succinyl-CoA. ATP + Succinate + CoA <=> ADP + Orthophosphate + Succinyl-CoA (R00405, EC 6.2.1.5). Catalysed by succinyl-CoA synthetase alpha subunit: I636_09915; succinyl-CoA synthetase beta subunit: I636_09910.
* Glycerone phosphate => Methylglyoxal. Glycerone phosphate <=> Methylglyoxal + Orthophosphate (R01016, EC 4.2.3.3). Catalysed by methylglyoxal synthase: mgsA (I636_02430).
* Methylglyoxal => Hydroxyacetone. Methylglyoxal + NADPH + H+ <=> Hydroxyacetone + NADP+ (R02528, EC 1.1.1.-). Catalysed by NADP-dependent alcohol dehydrogenase: I636_11950.

The pathway described above: Propanoate metabolism - Alteromonas mediterranea UM4b
KEGG pathway amad00640
Class: Metabolism > Carbohydrate metabolism

[Modules complete in this genome]
* Methylcitrate cycle (M00982)
